Nucleotide metabolism - Asparagus officinalis (garden asparagus)
KEGG pathway aof01232
Organism: Asparagus officinalis (garden asparagus) (Eukaryotes > Plants > Monocots > Asparagus family)
Projected from a reference pathway through KEGG orthologs, so not all of it need apply to this organism.
Only part of this genome's gene assignments is listed here.
Class: Pathway map

## Deoxyribonucleotide biosynthesis, ADP/GDP/CDP/UDP => dATP/dGTP/dCTP/dUTP (module M00053, complete in this genome)
1. ADP => dADP. dADP + Thioredoxin disulfide + H2O <=> Thioredoxin + ADP (R02017, EC 1.17.4.1). Catalysed by ribonucleoside-diphosphate reductase subunit M1: 109833689, 109836553; ribonucleoside-diphosphate reductase subunit M2: 109830553, 109830571.
2. dADP <=> dATP. ATP + dADP <=> ADP + dATP (R01137, EC 2.7.4.6). Catalysed by nucleoside-diphosphate kinase: 109825501, 109836689, 109839079, 109842111, 109848574.
3. New starting compound: GDP => dGDP. dGDP + Thioredoxin disulfide + H2O <=> GDP + Thioredoxin (R02019, EC 1.17.4.1). Catalysed by ribonucleoside-diphosphate reductase subunit M1: 109833689, 109836553; ribonucleoside-diphosphate reductase subunit M2: 109830553, 109830571.
4. dGDP <=> dGTP. ATP + dGDP <=> ADP + dGTP (R01857, EC 2.7.4.6). Catalysed by nucleoside-diphosphate kinase: 109825501, 109836689, 109839079, 109842111, 109848574.
5. New starting compound: CDP => dCDP. dCDP + Thioredoxin disulfide + H2O <=> Thioredoxin + CDP (R02024, EC 1.17.4.1). Catalysed by ribonucleoside-diphosphate reductase subunit M1: 109833689, 109836553; ribonucleoside-diphosphate reductase subunit M2: 109830553, 109830571.
6. dCDP <=> dCTP. ATP + dCDP <=> ADP + dCTP (R02326, EC 2.7.4.6). Catalysed by nucleoside-diphosphate kinase: 109825501, 109836689, 109839079, 109842111, 109848574.
7. New starting compound: UDP <=> dUDP. dUDP + Thioredoxin disulfide + H2O <=> Thioredoxin + UDP (R02018, EC 1.17.4.1). Catalysed by ribonucleoside-diphosphate reductase subunit M1: 109833689, 109836553; ribonucleoside-diphosphate reductase subunit M2: 109830553, 109830571.
8. dUDP <=> dUTP. ATP + dUDP <=> ADP + dUTP (R02331, EC 2.7.4.6). Catalysed by nucleoside-diphosphate kinase: 109825501, 109836689, 109839079, 109842111, 109848574.

## Pyrimidine deoxyribonucleotide biosynthesis, UDP => dTTP (module M00938, complete in this genome)
1. UDP <=> dUDP. Reaction R02018 (109833689, 109836553, 109830553, 109830571), as in step 7 of module M00053.
2. dUDP <=> dUTP. Reaction R02331 (109825501, 109836689, 109839079, 109842111, 109848574), as in step 8 of module M00053.
3. dUTP => dUMP. dUTP + H2O <=> dUMP + Diphosphate (R02100, EC 3.6.1.23). Catalysed by dUTP diphosphatase: 109827883, 109839052.
4. dUMP => dTMP. dUMP + 5,10-Methylenetetrahydrofolate <=> Dihydrofolate + dTMP (R02101, EC 2.1.1.45). Catalysed by dihydrofolate reductase / thymidylate synthase: 109830591.
5. dTMP => dTDP. ATP + dTMP <=> ADP + dTDP (R02094, EC 2.7.4.9). Catalysed by dTMP kinase: 109823706.
6. dTDP <=> dTTP. ATP + dTDP <=> ADP + dTTP (R02093, EC 2.7.4.6). Catalysed by nucleoside-diphosphate kinase: 109825501, 109836689, 109839079, 109842111, 109848574.

## Guanine ribonucleotide biosynthesis, IMP => GDP,GTP (module M00050, complete in this genome)
1. IMP => Xanthosine 5'-phosphate. IMP + NAD+ + H2O <=> Xanthosine 5'-phosphate + NADH + H+ (R01130, EC 1.1.1.205). Catalysed by IMP dehydrogenase: 109838684.
2. Xanthosine 5'-phosphate => GMP. ATP + Xanthosine 5'-phosphate + Ammonia <=> AMP + Diphosphate + GMP (R01230, EC 6.3.5.2). Catalysed by GMP synthase (glutamine-hydrolysing): 109819579, 109847347. Alternatively: ATP + Xanthosine 5'-phosphate + L-Glutamine + H2O <=> AMP + Diphosphate + GMP + L-Glutamate (R01231, EC 6.3.5.2). Catalysed by GMP synthase (glutamine-hydrolysing): 109819579, 109847347.
3. GMP <=> GDP. ATP + GMP <=> ADP + GDP (R00332, EC 2.7.4.8). Catalysed by guanylate kinase: 109822198, 109827328, 109834478.
4. GDP <=> GTP. ATP + GDP <=> ADP + GTP (R00330, EC 2.7.4.6). Catalysed by nucleoside-diphosphate kinase: 109825501, 109836689, 109839079, 109842111, 109848574.

## Pyrimidine ribonucleotide biosynthesis, UMP => UDP/UTP,CDP/CTP (module M00052, complete in this genome)
1. UMP <=> UDP. ATP + UMP <=> ADP + UDP (R00158, EC 2.7.4.14, 2.7.4.22). Catalysed by uridylate kinase: 109824404; UMP-CMP kinase: 109825774, 109837059, 109837482.
2. UDP <=> UTP. ATP + UDP <=> ADP + UTP (R00156, EC 2.7.4.6). Catalysed by nucleoside-diphosphate kinase: 109825501, 109836689, 109839079, 109842111, 109848574.
3. UTP => CTP. ATP + UTP + Ammonia <=> ADP + Orthophosphate + CTP (R00571, EC 6.3.4.2). Catalysed by CTP synthase: 109828846, 109831865, 109840736, 109847492. Alternatively: ATP + UTP + L-Glutamine + H2O <=> ADP + Orthophosphate + CTP + L-Glutamate (R00573, EC 6.3.4.2). Catalysed by CTP synthase: 109828846, 109831865, 109840736, 109847492.
4. CTP <=> CDP. ATP + CDP <=> ADP + CTP (R00570, EC 2.7.4.6). Catalysed by nucleoside-diphosphate kinase: 109825501, 109836689, 109839079, 109842111, 109848574.

## Adenine ribonucleotide biosynthesis, IMP => ADP,ATP (module M00049, complete in this genome)
1. IMP => N6-(1,2-Dicarboxyethyl)-AMP. GTP + IMP + L-Aspartate <=> GDP + Orthophosphate + N6-(1,2-Dicarboxyethyl)-AMP (R01135, EC 6.3.4.4). Catalysed by adenylosuccinate synthase: 109820977, 109823961.
2. N6-(1,2-Dicarboxyethyl)-AMP => AMP. N6-(1,2-Dicarboxyethyl)-AMP <=> Fumarate + AMP (R01083, EC 4.3.2.2). Catalysed by adenylosuccinate lyase: 109826187, 109828005, 109845813, 109845841, 109845845, 109845850, 109845940, 109846021.
3. AMP <=> ADP. ATP + AMP <=> 2 ADP (R00127, EC 2.7.4.3). Catalysed by adenylate kinase: 109819601, 109824456, 109825736, 109831586, 109836682, 109836834, 109841195, 109843332; adenylate kinase: 109828220, 109837496.
4. ADP <=> ATP. ATP + NDP <=> ADP + Nucleoside triphosphate (R00331, EC 2.7.4.6). Catalysed by nucleoside-diphosphate kinase: 109825501, 109836689, 109839079, 109842111, 109848574.

## Adenine ribonucleotide degradation, AMP => Urate (module M00958, partly present)
1. AMP => IMP. AMP + H2O <=> IMP + Ammonia (R00181, EC 3.5.4.6). Catalysed by AMP deaminase: 109840570, 109848572.
2. IMP => Inosine. IMP + H2O <=> Inosine + Orthophosphate (R01126, EC 3.1.3.5). Catalysed by 5'/3'-nucleotidase: 109833759, 109835404.
3. From the substrate of step 1: AMP => Adenosine. AMP + H2O <=> Adenosine + Orthophosphate (R00183, EC 3.1.3.5). Catalysed by 5'/3'-nucleotidase: 109833759, 109835404.
4. Adenosine => Inosine. Reaction R01560.
5. Inosine <=> Hypoxanthine. Reaction R01863.
6. Hypoxanthine => Xanthine. Hypoxanthine + NAD+ + H2O <=> Xanthine + NADH + H+ (R01768, EC 1.17.1.4). Catalysed by xanthine dehydrogenase/oxidase: 109822654, 109834378. Alternatively: Hypoxanthine + Oxygen + H2O <=> Xanthine + Hydrogen peroxide (R01769, EC 1.17.3.2). Catalysed by xanthine dehydrogenase/oxidase: 109822654, 109834378.
7. Xanthine => Urate. Xanthine + NAD+ + H2O <=> Urate + NADH + H+ (R02103, EC 1.17.1.4). Catalysed by xanthine dehydrogenase/oxidase: 109822654, 109834378. Alternatively: Xanthine + H2O + Oxygen <=> Urate + Hydrogen peroxide (R02107, EC 1.17.3.2). Catalysed by xanthine dehydrogenase/oxidase: 109822654, 109834378.

## Further reactions
- GMP => Guanosine. GMP + H2O <=> Guanosine + Orthophosphate (R01227, EC 3.1.3.5). Catalysed by 5'/3'-nucleotidase: 109833759, 109835404.
- ADP => AMP. ADP + H2O <=> AMP + Orthophosphate (R00122, EC 3.6.1.5). Catalysed by apyrase: 109832566, 109849711; apyrase: 109848171.
- Adenine <=> AMP. AMP + Diphosphate <=> Adenine + 5-Phospho-alpha-D-ribose 1-diphosphate (R00190, EC 2.4.2.7). Catalysed by adenine phosphoribosyltransferase: 109820152, 109825802, 109849315.
- Hypoxanthine => IMP. IMP + Diphosphate <=> Hypoxanthine + 5-Phospho-alpha-D-ribose 1-diphosphate (R01132, EC 2.4.2.8). Catalysed by hypoxanthine phosphoribosyltransferase: 109827543.
- GDP => GMP. GDP + H2O <=> GMP + Orthophosphate (R00328, EC 3.6.1.5). Catalysed by apyrase: 109832566, 109849711; apyrase: 109848171.
- dGMP => Deoxyguanosine. dGMP + H2O <=> Deoxyguanosine + Orthophosphate (R01968, EC 3.1.3.5, 3.1.3.89). Catalysed by 5'/3'-nucleotidase: 109833759, 109835404; 5'-deoxynucleotidase: 109833465, 109841297.
- Guanine => GMP. GMP + Diphosphate <=> Guanine + 5-Phospho-alpha-D-ribose 1-diphosphate (R01229, EC 2.4.2.8). Catalysed by hypoxanthine phosphoribosyltransferase: 109827543.
- dGMP <=> dGDP. ATP + dGMP <=> ADP + dGDP (R02090, EC 2.7.4.8). Catalysed by guanylate kinase: 109822198, 109827328, 109834478.
- CDP => CMP. CDP + H2O <=> CMP + Orthophosphate (R00514, EC 3.6.1.5). Catalysed by apyrase: 109832566, 109849711; apyrase: 109848171.
- Uracil => UMP. UMP + Diphosphate <=> Uracil + 5-Phospho-alpha-D-ribose 1-diphosphate (R00966, EC 2.4.2.9). Catalysed by uracil phosphoribosyltransferase: 109822515.
- UMP => Uridine. UMP + H2O <=> Uridine + Orthophosphate (R00963, EC 3.1.3.5). Catalysed by 5'/3'-nucleotidase: 109833759, 109835404.
- Uridine => UMP. ATP + Uridine <=> ADP + UMP (R00964, EC 2.7.1.48). Catalysed by uridine kinase: 109825203, 109825320, 109828980, 109830627, 109837213, 109844356.
- Uridine => UMP. GTP + Uridine <=> GDP + UMP (R00968, EC 2.7.1.48). Catalysed by uridine kinase: 109825203, 109825320, 109828980, 109830627, 109837213, 109844356.
- Uridine => Uracil. Uridine + H2O <=> Uracil + D-Ribose (R01080, EC 3.2.2.3). Catalysed by uridine nucleosidase: 109820086, 109825319, 109836744.
- CMP => Cytidine. CMP + H2O <=> Cytidine + Orthophosphate (R00511, EC 3.1.3.5, 3.1.3.91). Catalysed by 5'/3'-nucleotidase: 109833759, 109835404; 7-methylguanosine nucleotidase: 109848670.
- Cytidine => CMP. ATP + Cytidine <=> ADP + CMP (R00513, EC 2.7.1.48). Catalysed by uridine kinase: 109825203, 109825320, 109828980, 109830627, 109837213, 109844356.
- CMP <=> CDP. ATP + CMP <=> ADP + CDP (R00512, EC 2.7.4.14). Catalysed by UMP-CMP kinase: 109825774, 109837059, 109837482.
- Cytidine => CMP. GTP + Cytidine <=> GDP + CMP (R00517, EC 2.7.1.48). Catalysed by uridine kinase: 109825203, 109825320, 109828980, 109830627, 109837213, 109844356.
- dCTP => dCMP. dCTP + H2O <=> dCMP + Diphosphate (R01668, EC 3.6.1.12). Catalysed by dCTP diphosphatase: 109824555, 109839691.
- dCMP => dUMP. dCMP + H2O <=> dUMP + Ammonia (R01663, EC 3.5.4.12). Catalysed by dCMP deaminase: 109837300.
- dUMP => dUDP. ATP + dUMP <=> ADP + dUDP (R02098, EC 2.7.4.9). Catalysed by dTMP kinase: 109823706.
- dUMP => Deoxyuridine. dUMP + H2O <=> Deoxyuridine + Orthophosphate (R02102, EC 3.1.3.5, 3.1.3.89). Catalysed by 5'/3'-nucleotidase: 109833759, 109835404; 5'-deoxynucleotidase: 109833465, 109841297.
- Deoxyuridine => dUMP. ATP + Deoxyuridine <=> ADP + dUMP (R02099, EC 2.7.1.21). Catalysed by thymidine kinase: 109822130, 109834460.
- dCMP => Deoxycytidine. dCMP + H2O <=> Deoxycytidine + Orthophosphate (R01664, EC 3.1.3.5, 3.1.3.89). Catalysed by 5'/3'-nucleotidase: 109833759, 109835404; 5'-deoxynucleotidase: 109833465, 109841297.
- dCMP <=> dCDP. ATP + dCMP <=> ADP + dCDP (R01665, EC 2.7.4.14). Catalysed by UMP-CMP kinase: 109825774, 109837059, 109837482.
- dTMP => Thymidine. dTMP + H2O <=> Thymidine + Orthophosphate (R01569, EC 3.1.3.5, 3.1.3.89). Catalysed by 5'/3'-nucleotidase: 109833759, 109835404; 5'-deoxynucleotidase: 109833465, 109841297.
- Thymidine => dTMP. ATP + Thymidine <=> ADP + dTMP (R01567, EC 2.7.1.21). Catalysed by thymidine kinase: 109822130, 109834460.
- dTDP => dTMP. dTDP + H2O <=> dTMP + Orthophosphate (R02092, EC 3.6.1.5). Catalysed by apyrase: 109832566, 109849711; apyrase: 109848171.
- dTTP => dTDP. dTTP + H2O <=> dTDP + Orthophosphate (R02095, EC 3.6.1.5). Catalysed by apyrase: 109832566, 109849711; apyrase: 109848171.
- dTTP => dTMP. dTTP + H2O <=> dTMP + Diphosphate (R11323, EC 3.6.1.9). Catalysed by ectonucleotide pyrophosphatase/phosphodiesterase family member 1/3: 109820808.
- Adenosine <=> AMP. ATP + Adenosine <=> ADP + AMP (R00185, EC 2.7.1.20). Catalysed by adenosine kinase: 109836320.
- Xanthine => Xanthosine 5'-phosphate. Xanthosine 5'-phosphate + Diphosphate <=> Xanthine + 5-Phospho-alpha-D-ribose 1-diphosphate (R02142, EC 2.4.2.8). Catalysed by hypoxanthine phosphoribosyltransferase: 109827543.
- Xanthosine 5'-phosphate => Xanthosine. Xanthosine 5'-phosphate + H2O <=> Xanthosine + Orthophosphate (R02719, EC 3.1.3.5). Catalysed by 5'/3'-nucleotidase: 109833759, 109835404.
- ATP => ADP. ATP + H2O <=> ADP + Orthophosphate (R00086, EC 3.6.1.15, 3.6.1.5). Catalysed by apyrase: 109832566, 109849711; nucleoside-triphosphatase: 109825021; apyrase: 109848171.
- ATP => AMP. ATP + H2O <=> AMP + Diphosphate (R00087, EC 3.6.1.9). Catalysed by ectonucleotide pyrophosphatase/phosphodiesterase family member 1/3: 109820808.
- GTP => GDP. GTP + H2O <=> GDP + Orthophosphate (R00335, EC 3.6.1.5). Catalysed by apyrase: 109832566, 109849711; apyrase: 109848171.
- GTP => GMP. GTP + H2O <=> GMP + Diphosphate (R00426, EC 3.6.1.9). Catalysed by ectonucleotide pyrophosphatase/phosphodiesterase family member 1/3: 109820808.
- UTP => UDP. UTP + H2O <=> UDP + Orthophosphate (R00159, EC 3.6.1.5). Catalysed by apyrase: 109832566, 109849711; apyrase: 109848171.
- UTP => UMP. UTP + H2O <=> UMP + Diphosphate (R00662, EC 3.6.1.9). Catalysed by ectonucleotide pyrophosphatase/phosphodiesterase family member 1/3: 109820808.
- CTP => CMP. CTP + H2O <=> CMP + Diphosphate (R00515, EC 3.6.1.9). Catalysed by ectonucleotide pyrophosphatase/phosphodiesterase family member 1/3: 109820808.
- CTP => CDP. CTP + H2O <=> CDP + Orthophosphate (R00569, EC 3.6.1.5). Catalysed by apyrase: 109832566, 109849711; apyrase: 109848171.
- XTP => Xanthosine 5'-phosphate. XTP + H2O <=> Xanthosine 5'-phosphate + Diphosphate (R02720, EC 3.6.1.66). Catalysed by XTP/dITP diphosphohydrolase: 109836505.
- dIDP <=> dITP. ATP + dIDP <=> ADP + dITP (R03530, EC 2.7.4.6). Catalysed by nucleoside-diphosphate kinase: 109825501, 109836689, 109839079, 109842111, 109848574.
- dITP => 2'-Deoxyinosine 5'-phosphate. dITP + H2O <=> 2'-Deoxyinosine 5'-phosphate + Diphosphate (R03531, EC 3.6.1.66). Catalysed by XTP/dITP diphosphohydrolase: 109836505.
- 2'-Deoxyinosine 5'-phosphate => Deoxyinosine. 2'-Deoxyinosine 5'-phosphate + H2O <=> Deoxyinosine + Orthophosphate (R12958, EC 3.1.3.5, 3.1.3.89). Catalysed by 5'/3'-nucleotidase: 109833759, 109835404; 5'-deoxynucleotidase: 109833465, 109841297.
- ITP => IDP. ITP + H2O <=> IDP + Orthophosphate (R00719, EC 3.6.1.5). Catalysed by apyrase: 109832566, 109849711; apyrase: 109848171.
- IDP <=> ITP. ATP + IDP <=> ADP + ITP (R00722, EC 2.7.4.6). Catalysed by nucleoside-diphosphate kinase: 109825501, 109836689, 109839079, 109842111, 109848574.
- IDP => IMP. IDP + H2O <=> IMP + Orthophosphate (R00961, EC 3.6.1.5). Catalysed by apyrase: 109832566, 109849711; apyrase: 109848171.
- dAMP <=> dADP. ATP + dAMP <=> ADP + dADP (R01547, EC 2.7.4.3). Catalysed by adenylate kinase: 109819601, 109824456, 109825736, 109831586, 109836682, 109836834, 109841195, 109843332; adenylate kinase: 109828220, 109837496.
- dAMP => Deoxyadenosine. dAMP + H2O <=> Deoxyadenosine + Orthophosphate (R02088, EC 3.1.3.5, 3.1.3.89). Catalysed by 5'/3'-nucleotidase: 109833759, 109835404; 5'-deoxynucleotidase: 109833465, 109841297.

## Modules complete in this genome
- Adenine ribonucleotide biosynthesis, IMP => ADP,ATP (M00049)
- Guanine ribonucleotide biosynthesis, IMP => GDP,GTP (M00050)
- Pyrimidine ribonucleotide biosynthesis, UMP => UDP/UTP,CDP/CTP (M00052)
- Deoxyribonucleotide biosynthesis, ADP/GDP/CDP/UDP => dATP/dGTP/dCTP/dUTP (M00053)
- Pyrimidine deoxyribonucleotide biosynthesis, UDP => dTTP (M00938)
